TBE6-bin-10 (celawson87/reverseEcology): Polycyclic aromatic hydrocarbon degradation
Organism: an organism or community that the file does not name
3 reactions and 2 genes.
The model file names no subsystems; reactions are grouped by the subsystem or pathway that their identifiers have in BiGG, VMH, KEGG or MetaCyc, so a group may be only a fragment of its pathway.

1. rxn03921 (rxn03921_c), EC 1.2.1.-
   H2O + NAD + 1-Hydroxy-2-naphthaldehyde ⇌ NADH + 2 H+ + 1-Hydroxy-2-naphthoate  (cytosol)
   Genes: TBE6-bin-10_CDS_5709

2. 1 hydroxy 2 naphthoate NADH oxygen oxidoreductase 2 hydroxylating decarboxylating (rxn03906_c), EC 1.14.13.1, 1.14.13.135
   NADH + O2 + 2 H+ + 1-Hydroxy-2-naphthoate → H2O + NAD + CO2 + 1,2-Naphthalenediol  (cytosol)
   Genes: TBE6-bin-10_CDS_3822

3. 2 formylbenzoate NAD oxidoreductase (rxn03915_c), EC 1.2.1.78
   H2O + NAD + o-Formylbenzoic acid ⇌ NADH + 2 H+ + Phthalate  (cytosol)
   Genes: TBE6-bin-10_CDS_5709